One subsystem of Methylacidiphylum fumariolicum Pic - GEMv1.0.2 (asaldivar93/teaching_m_models), a genome-scale metabolic model of an organism or community that the file does not name: 15 reactions and 16 genes.
The model file names no subsystems; reactions are grouped by the subsystem or pathway that their identifiers have in BiGG, VMH, KEGG or MetaCyc, so a group may be only a fragment of its pathway.

1. Phenylalanine transaminase, EC 2.6.1.1, 2.6.1.27, 2.6.1.57
   L-phenylalanine + 2-oxoglutarate <=> L-glutamate + 3-phenyl-2-oxopropanoate  (cytosol)
   Genes: KZZ20_RS09350

2. Prephenate dehydratase, EC 4.2.1.51
   prephenate + H+ <=> CO2 + 3-phenyl-2-oxopropanoate + H2O  (cytosol)
   Genes: KZZ20_RS02325

3. 3-deoxy-D-arabino-heptulosonate 7-phosphate synthetase, EC 2.5.1.54
   D-erythrose 4-phosphate + phosphoenolpyruvate + H2O <=> phosphate + 3-deoxy-D-arabino-heptulosonate 7-phosphate  (cytosol)
   Genes: KZZ20_RS10375

4. 3-dehydroquinate synthase, EC 4.2.3.4
   3-deoxy-D-arabino-heptulosonate 7-phosphate <=> 3-dehydroquinate + phosphate  (cytosol)
   Genes: aroB

5. 3-dehydroquinate dehydratase, irreversible, EC 4.2.1.10
   3-dehydroquinate <=> H2O + 3-dehydroshikimate  (cytosol)
   Genes: KZZ20_RS07475

6. Shikimate dehydrogenase, EC 1.1.1.25
   NADPH + H+ + 3-dehydroshikimate <=> NADP+ + shikimate  (cytosol)
   Genes: aroE

7. Shikimate kinase, EC 2.7.1.71
   ATP + shikimate <=> ADP + H+ + shikimate 3-phosphate  (cytosol)
   Genes: KZZ20_RS00700

8. 3-phosphoshikimate 1-carboxyvinyltransferase, EC 2.5.1.19
   phosphoenolpyruvate + shikimate 3-phosphate <=> phosphate + 5-enolpyruvoyl-shikimate 3-phosphate  (cytosol)
   Genes: aroA

9. Chorismate synthase, EC 4.2.3.5
   5-enolpyruvoyl-shikimate 3-phosphate <=> chorismate + phosphate  (cytosol)
   Genes: aroC

10. Chorismate mutase, EC 5.4.99.5
   chorismate <=> prephenate  (cytosol)
   Genes: KZZ20_RS07465

11. Anthranilate synthase, EC 4.1.3.27
   chorismate + L-glutamine => anthranilate + L-glutamate + H+ + pyruvate  (cytosol)
   Genes: trpE

12. Anthranilate phosphoribosyltransferase, EC 2.4.2.18
   anthranilate + 5-phospho-alpha-D-ribose 1-diphosphate <=> N-(5-phosphoribosyl)-anthranilate + diphosphate  (cytosol)
   Genes: trpD

13. Indole-3-glycerol-phosphate synthase, EC 4.1.1.48
   1-(2-carboxyphenylamino)-1-deoxy-D-ribulose 5-phosphate + H+ <=> CO2 + (1S,2R)-1-C-(indol-3-yl)glycerol 3-phosphate + H2O  (cytosol)
   Genes: trpC

14. Tryptophan synthase (indoleglycerol phosphate), EC 4.2.1.20
   (1S,2R)-1-C-(indol-3-yl)glycerol 3-phosphate + L-serine <=> D-glyceraldehyde 3-phosphate + L-tryptophan + H2O  (cytosol)
   Genes: trpA and trpB

15. Amidase, EC 3.5.1.4
   (indol-3-yl)acetamide + H2O <=> ammonium + (indol-3-yl)acetate  (cytosol)
   Genes: KZZ20_RS06855

Subsystem: Tyrosine, Tryptophan, and Phenylalanine Metabolism